One subsystem of Setaria_italica_SEED_model (dengxiao01/model_contorl), a genome-scale metabolic model of Setaria italica: 16 reactions and 21 genes.
The model file names no subsystems; reactions are grouped by the subsystem or pathway that their identifiers have in BiGG, VMH, KEGG or MetaCyc, so a group may be only a fragment of its pathway.

1. (S)-malate:NAD+ oxidoreductase, EC 1.1.1.299, 1.1.1.37
   NAD + L-Malate <-> NADH + Oxaloacetate + H+  (cytosol_0)
   Genes: Si022252m or Si010442m or Si036550m or Si030117m or Si013547m or Si022438m or Si036365m or Si002110m or Si022574m

2. acetyl CoA oxaloacetate C acetyltransferase pro S carboxymethyl forming ADP phosphorylating, EC 2.3.3.8
   ATP + CoA + Citrate <-> ADP + Phosphate + Acetyl-CoA + Oxaloacetate  (cytosol_0)
   Genes: Si026415m or Si022146m or Si000737m

3. (S)-malate:NAD+ oxidoreductase, EC 1.1.1.299, 1.1.1.37
   NAD + L-Malate <-> NADH + Oxaloacetate + H+  (stroma_0)
   Genes: Si022252m or Si010442m or Si036550m or Si030117m or Si013547m or Si022438m or Si036365m or Si002110m or Si022574m

4. (S)-malate:NAD+ oxidoreductase, EC 1.1.1.299, 1.1.1.37
   NAD + L-Malate <-> NADH + Oxaloacetate + H+  (mitochondria_0)
   Genes: Si022252m or Si010442m or Si036550m or Si030117m or Si013547m or Si022438m or Si036365m or Si002110m or Si022574m

5. citrate condensing enzyme m0, EC 2.3.3.1, 2.3.3.16, 2.3.3.3
   H2O + Acetyl-CoA + Oxaloacetate -> CoA + H+ + Citrate  (mitochondria_0)
   Genes: Si017002m or Si016771m

6. citrate hydro lyase cis aconitate forming m0, EC 4.2.1.3, 4.2.1.4
   Citrate <-> H2O + cis-Aconitate  (mitochondria_0)
   Genes: Si034082m or Si032453m or Si013192m

7. isocitrate hydro lyase cis aconitate forming m0, EC 4.2.1.3
   D-threo-Isocitric acid <-> H2O + cis-Aconitate  (mitochondria_0)
   Genes: Si034082m or Si032453m or Si013192m

8. (S)-malate:NAD+ oxidoreductase, EC 1.1.1.299, 1.1.1.37
   NAD + L-Malate <-> NADH + Oxaloacetate + H+  (peroxisome_0)
   Genes: Si022252m or Si010442m or Si036550m or Si030117m or Si013547m or Si022438m or Si036365m or Si002110m or Si022574m

9. citrate condensing enzyme x0, EC 2.3.3.1, 2.3.3.16, 2.3.3.3
   H2O + Acetyl-CoA + Oxaloacetate -> CoA + H+ + Citrate  (peroxisome_0)
   Genes: Si017002m or Si016771m

10. Succinate:CoA ligase (ADP-forming), EC 6.2.1.5
   ATP + CoA + Succinate <-> ADP + Phosphate + Succinyl-CoA  (mitochondria_0)
   Genes: Si030465m or Si017316m

11. S malate hydro lyase fumarate forming m0, EC 4.2.1.2
   L-Malate <-> H2O + Fumarate  (mitochondria_0)
   Genes: Si035345m

12. citrate hydro lyase cis aconitate forming, EC 4.2.1.3, 4.2.1.4
   Citrate <-> H2O + cis-Aconitate  (cytosol_0)
   Genes: Si034082m or Si032453m or Si013192m

13. isocitrate hydro lyase cis aconitate forming, EC 4.2.1.3
   D-threo-Isocitric acid <-> H2O + cis-Aconitate  (cytosol_0)
   Genes: Si034082m or Si032453m or Si013192m

14. citrate hydro lyase cis aconitate forming d0, EC 4.2.1.3, 4.2.1.4
   Citrate <-> H2O + cis-Aconitate  (stroma_0)
   Genes: Si034082m or Si032453m or Si013192m

15. isocitrate hydro lyase cis aconitate forming d0, EC 4.2.1.3
   D-threo-Isocitric acid <-> H2O + cis-Aconitate  (stroma_0)
   Genes: Si034082m or Si032453m or Si013192m

16. Isocitrate NAD plus oxidoreductase decarboxylating m0, EC 1.1.1.286, 1.1.1.41
   NAD + D-threo-Isocitric acid -> NADH + CO2 + 2-Oxoglutarate  (mitochondria_0)
   Genes: Si001950m

Subsystem: Citrate cycle (TCA cycle)